# 2-Acyl-sn-glycero-3-phosphoglycerol (N-C16:0) metabolism (SMP0680340)

Organism: Shewanella putrefaciens
Category: Metabolite Pathway / Metabolic
Propagated by homology from SMP0653536

## Summary
The metabolism of 1-Acyl-sn-glycero-3-phosphoethanolamine compounds represents a tightly coordinated sequence of biosynthetic and degradative processes that connect lipid metabolism with central carbon pathways such as glycolysis. The pathway typically begins with the formation of glycerol 3-phosphate, generated through the NADPH-dependent reduction of dihydroxyacetone phosphate (DHAP) by glycerol-3-phosphate dehydrogenase, linking the lipid pathway to glycolytic intermediates. This glycerol 3-phosphate then serves as a foundational scaffold for phospholipid biosynthesis. In the first acylation step, glycerol-3-phosphate acyltransferase transfers an acyl group from a corresponding acyl-CoA (such as lauroyl-, myristoyl-, or palmitoyl-CoA) to the sn-1 position, producing a lysophosphatidic acid (LysoPA) species. A second acyl chain, typically unsaturated, is added at the sn-2 position by 1-acylglycerol-3-phosphate O-acyltransferase, forming a fully acylated phosphatidic acid (PA). This PA is then activated by CDP-diglyceride synthetase using cytidine triphosphate (CTP) to yield CDP-diacylglycerol (CDP-DG), a key intermediate in the biosynthesis of phospholipids. Through the action of phosphatidylserine synthase, L-serine is incorporated to form phosphatidylserine (PS), which is subsequently decarboxylated by phosphatidylserine decarboxylase to produce phosphatidylethanolamine (PE). This PE can then undergo N-acylation of its ethanolamine headgroup, catalyzed by phospholipase A1, which transfers an additional acyl group (often saturated) from an acyl-CoA to form 1-Acyl-sn-glycero-3-phosphoethanolamine (N-acyl-PE). At this point, the N-acyl-PE molecule may function as a membrane-associated signaling or structural lipid. However, it can also be routed back into central metabolism. Glycerophosphoryl diester phosphodiesterase hydrolyzes the compound to yield 1-acyl-sn-glycerol 3-phosphate, ethanolamine, and a proton. The liberated ethanolamine is further catabolized by ethanolamine ammonia-lyase, which converts it into acetaldehyde and ammonia. Acetaldehyde is then oxidized by acetaldehyde dehydrogenase in the presence of NAD⁺ and Coenzyme A to form acetyl-CoA, a core metabolic intermediate that feeds directly into the TCA cycle or glycolysis via the acetyl-CoA.